OptFlux repository model iRC1080: Cysteine metabolism
Organism: an organism that the file does not name
14 reactions and 18 genes.

1. cystathionine beta-lyase, cystine (CTINBL), EC 4.4.1.1, 4.4.1.8, 4.4.1.
   H2O + L-Cystine → Ammonium + Pyruvate + Thiocysteine  (chloroplast)
   Genes: CRv4_Au5.s16.g6444.t1

2. cystathionine beta-lyase (CYSTBL), EC 4.4.1.1, 4.4.1.28, 4.4.1.8
   H+ + Hydrogen sulfide + Ammonium + Pyruvate → L-Cysteine + H2O  (chloroplast)
   Genes: CRv4_Au5.s16.g6444.t1

3. cysteine dioxygenase (CYSDO), EC 1.13.11.20
   L-Cysteine + O2 → 3-Sulfino-L-alanine + H+  (chloroplast)
   Genes: CRv4_Au5.s3.g10432.t1 or CRv4_Au5.s3.g10641.t1

4. aspartate aminotransferase, glutamate forming (AATG), EC 2.6.1.1
   3-Sulfino-L-alanine + 2-Oxoglutarate → 3-Sulfinopyruvate + L-Glutamate  (chloroplast)
   Genes: CRv4_Au5.s2.g8757.t1 or CRv4_Au5.s2.g9246.t1

5. aspartate aminotransferase, cysteate forming (AATC), EC 2.6.1.1
   2-Oxoglutarate + L-Cysteate ⇌ 3-Sulfopyruvate + L-Glutamate  (chloroplast)
   Genes: CRv4_Au5.s2.g8757.t1 or CRv4_Au5.s2.g9246.t1

6. aspartate aminotransferase, cysteine forming, mitochondria (CYSAT), EC 2.6.1.1, 2.6.1.3
   L-Glutamate + Mercaptopyruvate → 2-Oxoglutarate + L-Cysteine  (chloroplast)
   Genes: CRv4_Au5.s2.g8757.t1 or CRv4_Au5.s2.g9246.t1 or CRv4_Au5.s6.g12556.t1

7. cysteine---tRNA ligase (CYSTL)
   ATP + L-Cysteine + tRNA(Cys) → AMP + L-Cysteinyl-tRNA(Cys) + Diphosphate  (cytosol)
   Genes: CRv4_Au5.s3.g10547.t1 or CRv4_Au5.s23.g9855.t1

8. serine O-acetyltransferase (SAT), EC 2.3.1.30
   Acetyl-CoA + L-Serine → O-Acetyl-L-serine + Coenzyme A  (chloroplast)
   Genes: CRv4_Au5.s17.g7321.t1

9. cysteine synthase (CYSS), EC 2.5.1.47, 2.5.1.65
   O-Acetyl-L-serine + Hydrogen sulfide → Acetate + L-Cysteine  (chloroplast)
   Genes: CRv4_Au5.s16.g6345.t1 or CRv4_Au5.s16.g6764.t2 or CRv4_Au5.s3.g10608.t1 or CRv4_Au5.s8.g14815.t1

10. cysteine synthase, thioredoxin (CYSS(trdrd))
   O-Acetyl-L-serine + Reduced thioredoxin + Thiosulfate → Acetate + L-Cysteine + H+ + HSO3- + Oxidized thioredoxin  (chloroplast)
   Genes: (CRv4_Au5.s23.g9860.t1 and CRv4_Au5.s8.g14815.t1) or (CRv4_Au5.s23.g9860.t1 and CRv4_Au5.s16.g6345.t1) or (CRv4_Au5.s23.g9860.t1 and CRv4_Au5.s3.g10608.t1) or (CRv4_Au5.s23.g9860.t1 and CRv4_Au5.s16.g6764.t2) or (CRv4_Au5.s5.g12205.t1 and CRv4_Au5.s8.g14815.t1) or (CRv4_Au5.s5.g12205.t1 and CRv4_Au5.s16.g6345.t1) or (CRv4_Au5.s5.g12205.t1 and CRv4_Au5.s3.g10608.t1) or (CRv4_Au5.s5.g12205.t1 and CRv4_Au5.s16.g6764.t2) or (CRv4_Au5.s5.g12205.t2 and CRv4_Au5.s8.g14815.t1) or (CRv4_Au5.s5.g12205.t2 and CRv4_Au5.s16.g6345.t1) or (CRv4_Au5.s5.g12205.t2 and CRv4_Au5.s3.g10608.t1) or (CRv4_Au5.s5.g12205.t2 and CRv4_Au5.s16.g6764.t2) or (CRv4_Au5.s14.g5492.t1 and CRv4_Au5.s8.g14815.t1) or (CRv4_Au5.s14.g5492.t1 and CRv4_Au5.s16.g6345.t1) or (CRv4_Au5.s14.g5492.t1 and CRv4_Au5.s3.g10608.t1) or (CRv4_Au5.s14.g5492.t1 and CRv4_Au5.s16.g6764.t2) or (CRv4_Au5.s10.g563.t1 and CRv4_Au5.s8.g14815.t1) or (CRv4_Au5.s10.g563.t1 and CRv4_Au5.s16.g6345.t1) or (CRv4_Au5.s10.g563.t1 and CRv4_Au5.s3.g10608.t1) or (CRv4_Au5.s10.g563.t1 and CRv4_Au5.s16.g6764.t2)

11. serine O-acetyltransferase, mitochondria (SATm), EC 2.3.1.30
   Acetyl-CoA + L-Serine → O-Acetyl-L-serine + Coenzyme A  (mitochondria)
   Genes: CRv4_Au5.s17.g7321.t1

12. aspartate aminotransferase, cysteate forming, mitochondria (AATCm)
   2-Oxoglutarate + L-Cysteate ⇌ 3-Sulfopyruvate + L-Glutamate  (mitochondria)
   Genes: CRv4_Au5.s2.g8757.t1 or CRv4_Au5.s2.g9246.t1 or CRv4_Au5.s6.g12556.t1

13. aspartate aminotransferase, cysteine forming (CYSATm), EC 2.6.1.1, 2.6.1.3
   L-Glutamate + Mercaptopyruvate → 2-Oxoglutarate + L-Cysteine  (mitochondria)
   Genes: CRv4_Au5.s2.g8757.t1 or CRv4_Au5.s2.g9246.t1

14. aspartate aminotransferase, glutamate forming, mitochondria (AATGm), EC 2.6.1.1
   3-Sulfino-L-alanine + 2-Oxoglutarate → 3-Sulfinopyruvate + L-Glutamate  (mitochondria)
   Genes: CRv4_Au5.s2.g8757.t1 or CRv4_Au5.s2.g9246.t1 or CRv4_Au5.s6.g12556.t1

Genes: CRv4_Au5.s2.g8757.t1, CRv4_Au5.s2.g9246.t1, CRv4_Au5.s6.g12556.t1, CRv4_Au5.s16.g6444.t1, CRv4_Au5.s3.g10432.t1, CRv4_Au5.s3.g10641.t1, CRv4_Au5.s16.g6345.t1, CRv4_Au5.s16.g6764.t2, CRv4_Au5.s3.g10608.t1, CRv4_Au5.s8.g14815.t1, CRv4_Au5.s23.g9860.t1, CRv4_Au5.s5.g12205.t1, CRv4_Au5.s5.g12205.t2, CRv4_Au5.s14.g5492.t1, CRv4_Au5.s10.g563.t1, CRv4_Au5.s3.g10547.t1, CRv4_Au5.s23.g9855.t1, CRv4_Au5.s17.g7321.t1